Cardiolipin Biosynthesis CL(14:0/14:1(11Z)/15:1(11Z)/27:1(9Z)) (PW008324)

Organism: Saccharomyces cerevisiae S288C
Source: YMDB

Proteins:
Probable 1-acyl-sn-glycerol-3-phosphate acyltransferase (SLC1, YDL052C, P33333); Glycerol-3-phosphate O-acyltransferase 1 (GPT1, YBL011W, P32784); Glycerol-3-phosphate O-acyltransferase 2 (GPT2, YKR067W, P36148); Lysophospholipid acyltransferase (ALE1, YOR175C, Q08548); CDP-diacylglycerol--glycerol-3-phosphate 3-phosphatidyltransferase (PGS1, YCL004W, P25578); Phosphatidate cytidylyltransferase (CDS1, YBR029C, P38221); Cardiolipin synthase (CRD1, YDL142C, Q07560); Lipase 5 (TGL5, YOR081C, Q12043); Lipase 4 (TGL4, YKR089C, P36165); Phosphatidylglycerophosphatase GEP4, mitochondrial (GEP4, YHR100C, P38812); Taz1p (N1NWI7); Cld1p (N1P9W4); Mitochondrial distribution and morphology protein 35 (MDM35, YKL053C-A, O60200); Mitochondrial distribution and morphology protein 10 (MDM10, YAL010C, P18409); Maintenance of mitochondrial morphology protein 1 (MMM1, YLL006W, P41800); Mitochondrial distribution and morphology protein 34 (MDM34, YGL219C, P53083); Phosphatidate cytidylyltransferase, mitochondrial (TAM41, YGR046W, P53230); Protein UPS1, mitochondrial (UPS1, YLR193C, Q05776); Lysophosphatidic acid:oleoyl-CoA acyltransferase 1 (LOA1, YPR139C, Q06508); Mitochondrial distribution and morphology protein 12 (MDM12, YOL009C, Q92328)

Metabolites:
Coenzyme A; Glycerol 3-phosphate; Pyrophosphate; LPA(16:0/0:0); Cytidine triphosphate; Palmityl-CoA; Dihydroxyacetone phosphate; Cytidine monophosphate; NADPH; NADP; hexadec-2-enoyl-CoA; palmitoyl-CoA; hydron; water; phosphate; PA(16:0/16:1(9Z)); CL(14:0/14:1(11Z)/15:1(11Z)/27:1(9Z)); 1-MLCL(0:0/16:0/16:0/16:0); 2-MLCL(16:0/16:0/16:0/0:0); CDP-DG(14:0/14:1(11Z)); CDP-DG(15:1(11Z)/27:1(9Z)); PA(14:0/14:1(11Z)); PGP(16:0/16:0); PG(16:0/16:0); Glycerone phosphate

Reactions of these enzymes among the pathway's metabolites:
1. PA(14:0/14:1(11Z)) + Hydrogen Ion + Cytidine triphosphate => Pyrophosphate + CDP-DG(14:0/14:1(11Z)); enzyme: Phosphatidate cytidylyltransferase (CDS1), Phosphatidate cytidylyltransferase, mitochondrial (TAM41)
2. CDP-DG(14:0/14:1(11Z)) + Glycerol 3-phosphate => PGP(16:0/16:0) + Hydrogen Ion + Cytidine monophosphate; enzyme: CDP-diacylglycerol--glycerol-3-phosphate 3-phosphatidyltransferase (PGS1)
3. PGP(16:0/16:0) + water => phosphate + PG(16:0/16:0); enzyme: Phosphatidylglycerophosphatase GEP4, mitochondrial (GEP4)
4. PG(16:0/16:0) + CDP-DG(15:1(11Z)/27:1(9Z)) => Cytidine monophosphate + Hydrogen Ion + CL(14:0/14:1(11Z)/15:1(11Z)/27:1(9Z)); enzyme: Cardiolipin synthase (CRD1)
5. CL(14:0/14:1(11Z)/15:1(11Z)/27:1(9Z)) => 1-MLCL(0:0/16:0/16:0/16:0); enzyme: Cld1p (N1P9W4)
6. 2-MLCL(16:0/16:0/16:0/0:0) => CL(14:0/14:1(11Z)/15:1(11Z)/27:1(9Z)); enzyme: Taz1p (N1NWI7)